Amino Acid Metabolism in an organism or community that the file does not name
Subsystem of GCF_964246075.1 (pascalaldo/bigg_models_data), a genome-scale metabolic model of an organism or community that the file does not name. It holds 34 reactions and 8 genes.
The model file names no subsystems; reactions are grouped by the subsystem or pathway that their identifiers have in BiGG, VMH, KEGG or MetaCyc, so a group may be only a fragment of its pathway.

1. 2 hydroxy 3 methylbutanoate dehydrogenase (2H3MBDH)
   3-Methyl-2-oxobutanoate + H+ + NADH ⇌ 2 hydroxy 3 methyl butanoate + NAD+  (cytosol)

2. Aminopeptidase (AMPEP1)
   Gly asn L + H2O ⇌ L-Asparagine + Glycine  (cytosol)
   Genes: CLOINNGCF_964246075_16150

3. Aminopeptidase (AMPEP10)
   Gly asp L + H2O ⇌ L-Aspartate + Glycine  (cytosol)
   Genes: CLOINNGCF_964246075_16150

4. Aminopeptidase (AMPEP13)
   Ala L asp L + H2O ⇌ L-Alanine + L-Aspartate  (cytosol)
   Genes: CLOINNGCF_964246075_16150

5. L-alanine dehydrogenase (ALAD_L), EC 1.4.1.1
   L-Alanine + H2O + NAD+ → H+ + NADH + Ammonium + Pyruvate  (cytosol)
   Genes: CLOINNGCF_964246075_12130

6. Aminopeptidase (AMPEP12)
   Ala-Gln + H2O ⇌ L-Alanine + L-Glutamine  (cytosol)
   Genes: CLOINNGCF_964246075_16150

7. Aminopeptidase (AMPEP14)
   H2O + H+ + Met L ala L C8H16N2O3S ⇌ L-Alanine + L-Methionine  (cytosol)
   Genes: CLOINNGCF_964246075_16150

8. Aminopeptidase (AMPEP2)
   Ala-L-Thr-L + H2O ⇌ L-Alanine + L-Threonine  (cytosol)
   Genes: CLOINNGCF_964246075_16150

9. Aminopeptidase (AMPEP4)
   L-alanylglycine + H2O ⇌ L-Alanine + Glycine  (cytosol)
   Genes: CLOINNGCF_964246075_16150

10. Aminopeptidase (AMPEP5)
   Ala L glu L + H2O ⇌ L-Alanine + L-Glutamate  (cytosol)
   Genes: CLOINNGCF_964246075_16150

11. Aminopeptidase (AMPEP6)
   Ala-Leu + H2O ⇌ L-Alanine + L-Leucine  (cytosol)
   Genes: CLOINNGCF_964246075_16150

12. Aminopeptidase (AMPEP7)
   Ala-His + H2O ⇌ L-Alanine + L-Histidine  (cytosol)
   Genes: CLOINNGCF_964246075_16150

13. Gly-Leu aminopeptidase (GLYLEUAP)
   Gly-Leu + H2O ⇌ Glycine + L-Leucine + H+  (cytosol)
   Genes: CLOINNGCF_964246075_16150

14. Aminopeptidase (AMPEP3)
   Gly-Gln + H2O ⇌ L-Glutamine + Glycine  (cytosol)
   Genes: CLOINNGCF_964246075_16150

15. Carbamoyl-phosphate synthase (glutamine-hydrolysing) (CBPS_1)
   2 ATP + L-Glutamine + H2O + Bicarbonate → 2 ADP + Carbamoyl phosphate + L-Glutamate + 2 H+ + Phosphate  (cytosol)
   Genes: CLOINNGCF_964246075_15470 and CLOINNGCF_964246075_15505

16. Aminopeptidase (AMPEP8)
   Gly glu L + H2O ⇌ L-Glutamate + Glycine  (cytosol)
   Genes: CLOINNGCF_964246075_16150

17. Ornithine transacetylase (ORNTAC), EC 2.3.1.35
   N2-Acetyl-L-ornithine + L-Glutamate ⇌ N-Acetyl-L-glutamate + Ornithine  (cytosol)
   Genes: CLOINNGCF_964246075_16985

18. Aminopeptidase (AMPEP9)
   Gly-Met + H2O ⇌ Glycine + L-Methionine  (cytosol)
   Genes: CLOINNGCF_964246075_16150

19. Gly-Cys aminopeptidase (GLYCYSAP)
   Gly-Cys + H2O ⇌ L-Cysteine + Glycine + H+  (cytosol)
   Genes: CLOINNGCF_964246075_16150

20. Aspartate transaminase (ASPTA4)
   2-Oxoglutarate + L-Cysteine → L-Glutamate + Mercaptopyruvate  (cytosol)
   Genes: CLOINNGCF_964246075_06270

21. Gly-Phe aminopeptidase (GLYPHEAP)
   Gly-Phe + H2O ⇌ Glycine + L-Phenylalanine + H+  (cytosol)
   Genes: CLOINNGCF_964246075_16150

22. Gly-Try aminopeptidase (GLYTYRAP)
   Gly-Tyr + H2O ⇌ Glycine + L-Tyrosine + H+  (cytosol)
   Genes: CLOINNGCF_964246075_16150

23. Phospho-threonine phosphatase (PTHRP)
   H2O + L-Threonine O-3-phosphate ⇌ Phosphate + L-Threonine  (cytosol)
   Genes: CLOINNGCF_964246075_11755

24. Aminopeptidase (AMPEP11)
   Gly pro L C7H12N2O3 + H2O → Glycine + H+ + L-Proline  (cytosol)
   Genes: CLOINNGCF_964246075_16150

25. Aminopeptidase (AMPEP15)
   H2O + Proline-histidine-glutamine tripeptide → L-Glutamate + L-Histidine + L-Proline  (cytosol)
   Genes: CLOINNGCF_964246075_16150

26. Aminopeptidase (AMPEP16)
   H2O + Lysine-glutamine-glycine tripeptide → L-Glutamate + Glycine + L-Lysine  (cytosol)
   Genes: CLOINNGCF_964246075_16150

27. Aminopeptidase (AMPEP17)
   Glycine-glycine-glutamine tripeptide + H2O → L-Glutamine + 2 Glycine  (cytosol)
   Genes: CLOINNGCF_964246075_16150

28. Aminopeptidase (AMPEP18)
   H2O + Serine-glutamine-glycine tripeptide → L-Glutamate + Glycine + L-Serine  (cytosol)
   Genes: CLOINNGCF_964246075_16150

29. Aspartate-semialdehyde dehydrogenase (ASAD_1)
   4-Phospho-L-aspartate + NADPH + H+ ⇌ L-Aspartate 4-semialdehyde + NADP+ + Phosphate  (cytosol)

30. 5-methyltetrahydropteroyltriglutamate methyltransferase (MHPGLUT2)
   S-Adenosyl-L-homocysteine + H+ + 5 Methyltetrahydropteroyltri L glutamate C25H36N8O12 ⇌ S-Adenosyl-L-methionine + Tetrahydropteroyltri L glutamate C24H34N8O12  (cytosol)

31. Phenylpyruvate oxidation chemical (PHPYROX)
   O2 + Phenylpyruvate → Benzaldehyde + H+ + Oxalate  (cytosol)

32. 2 oxobutanoyl coa phosphotransacetylation (PTAILE)
   2-Methylbutanoyl-CoA + Phosphate → 2 methylbutanoyl p + CoA  (cytosol)
   Genes: CLOINNGCF_964246075_14235

33. 2 methylbutanoyl p acyl kinase (ACKILE)
   2 methylbutanoyl p + ADP → 2 methyl butanoic acid + ATP  (cytosol)

34. 2 methylbutanoic acid transport H symport (2MBAt6)
   2 methyl butanoic acid [cytosol] + H+ [cytosol] ⇌ 2 methyl butanoic acid [extracellular space] + H+ [extracellular space]